Citric Acid Cycle in an organism or community that the file does not name
Subsystem of lane122s000600_bin.2.o (franciscozorrilla/soil_auxo), a genome-scale metabolic model of an organism or community that the file does not name. It holds 7 reactions and 11 genes.
The model file names no subsystems; reactions are grouped by the subsystem or pathway that their identifiers have in BiGG, VMH, KEGG or MetaCyc, so a group may be only a fragment of its pathway.

1. 2-Oxogluterate dehydrogenase, EC 1.2.1.52, 1.2.4.2, 1.8.1.4, 2.3.1.61
   2-Oxoglutarate + Coenzyme A + Nicotinamide adenine dinucleotide → CO2 + Nicotinamide adenine dinucleotide - reduced + Succinyl-CoA  (cytosol)
   Genes: k141_405348_flag_1_multi_3_0000_len_4248_2 or k141_502884_flag_1_multi_3_0000_len_2313_2

2. Succinyl-CoA synthetase (ADP-forming), EC 6.2.1.5
   ATP + Coenzyme A + Succinate ⇌ ADP + Phosphate + Succinyl-CoA  (cytosol)
   Genes: k141_405348_flag_1_multi_3_0000_len_4248_1 or k141_493461_flag_1_multi_3_0000_len_1709_2 or (k141_405348_flag_1_multi_3_0000_len_4248_1 and k141_493461_flag_1_multi_3_0000_len_1709_2) or (k141_493461_flag_1_multi_3_0000_len_1709_1 and k141_493461_flag_1_multi_3_0000_len_1709_2)

3. Malate dehydrogenase, EC 1.1.1.299, 1.1.1.37
   L-Malate + Nicotinamide adenine dinucleotide ⇌ H+ + Nicotinamide adenine dinucleotide - reduced + Oxaloacetate  (cytosol)
   Genes: k141_376367_flag_1_multi_3_0000_len_3311_3

4. Citrate synthase, EC 2.3.3.1, 2.3.3.16, 2.3.3.3
   Acetyl-CoA + H2O + Oxaloacetate → Citrate + Coenzyme A + H+  (cytosol)
   Genes: k141_248224_flag_1_multi_2_0000_len_3036_2 or k141_484889_flag_1_multi_3_0000_len_2846_2

5. Aconitase (half-reaction A, Citrate hydro-lyase), EC 4.2.1.3
   Citrate ⇌ Cis-Aconitate + H2O  (cytosol)
   Genes: k141_26345_flag_1_multi_3_0000_len_5971_1

6. Aconitase (half-reaction B, Isocitrate hydro-lyase), EC 4.2.1.3
   Cis-Aconitate + H2O ⇌ Isocitrate  (cytosol)
   Genes: k141_26345_flag_1_multi_3_0000_len_5971_1

7. Citrate lyase, EC 4.1.3.6
   Citrate → Acetate + Oxaloacetate  (cytosol)
   Genes: k141_144912_flag_1_multi_4_0000_len_5439_3 or k141_310629_flag_1_multi_3_0000_len_3751_4